Cardiolipin Biosynthesis CL(16:0/16:0/19:0/i-20:0) (SMP0223387)

Organism: Homo sapiens
Category: Metabolite Pathway / Metabolic

Reactions among these elements:
1. Dihydroxyacetone phosphate + NADH => Glycerol 3-phosphate + NAD; enzyme: Glycerol-3-phosphate dehydrogenase [NAD(+)], cytoplasmic (GPD1)

Proteins:
Glycerol-3-phosphate dehydrogenase [NAD(+)], cytoplasmic (GPD1, P21695); 1-Acyl-sn-glycerol-3-phosphate acyltransferase epsilon (AGPAT5, Q9NUQ2); Phosphatidate cytidylyltransferase 2 (CDS2, O95674); CDP-diacylglycerol--glycerol-3-phosphate 3-phosphatidyltransferase, mitochondrial (PGS1, Q32NB8); Phosphatidylglycerophosphatase and protein-tyrosine phosphatase 1 (PTPMT1, Q8WUK0); Cardiolipin synthase (CRLS1, Q9UJA2); Glycerol-3-phosphate acyltransferase

Genes in the diagram:
GPAM

Metabolites:
CDP-DG(14:0/14:0); CDP-DG(16:0/14:0); Coenzyme A; Cytidine monophosphate; Cytidine triphosphate; Dihydroxyacetone phosphate; Glycerol 3-phosphate; Hydrogen Ion; LysoPA(16:0/0:0); NAD; NADH; Oleoyl-CoA; PA(16:0/14:0); PG(16:0/16:0); PGP(16:0/14:0); Phosphate; Pyrophosphate; Tetradecanoyl-CoA ; Water

Summary:
Cardiolipin (CL) is an important component of the inner mitochondrial membrane where it constitutes about 20% of the total lipid composition. It is essential for the optimal function of numerous enzymes that are involved in mitochondrial energy metabolism (Wikipedia). Cardiolipin biosynthesis occurs mainly in the mitochondria, but there also exists an alternative synthesis route for CDP-diacylglycerol that takes place in the endoplasmic reticulum. This second route may supplement this pathway. All membrane-localized enzymes are coloured dark green in the image. First, dihydroxyacetone phosphate (or glycerone phosphate) from glycolysis is used by the cytosolic enzyme glycerol-3-phosphate dehydrogenase [NAD(+)] to synthesize sn-glycerol 3-phosphate. Second, the mitochondrial outer membrane enzyme glycerol-3-phosphate acyltransferase esterifies an acyl-group to the sn-1 position of sn-glycerol 3-phosphate to form 1-acyl-sn-glycerol 3-phosphate (lysophosphatidic acid or LPA). Third, the enzyme 1-acyl-sn-glycerol-3-phosphate acyltransferase converts LPA into phosphatidic acid (PA or 1,2-diacyl-sn-glycerol 3-phosphate) by esterifying an acyl-group to the sn-2 position of the glycerol backbone. PA is then transferred to the inner mitochondrial membrane to continue cardiolipin synthesis. Fourth, magnesium-dependent phosphatidate cytidylyltransferase catalyzes the conversion of PA into CDP-diacylglycerol. Fifth, CDP-diacylglycerol--glycerol-3-phosphate 3-phosphatidyltransferase synthesizes phosphatidylglycerophosphate (PGP). Sixth, phosphatidylglycerophosphatase and protein-tyrosine phosphatase dephosphorylates PGP to form phosphatidylglycerol (PG). Last, cardiolipin synthase catalyzes the synthesis of cardiolipin by transferring a phosphatidyl group from a second CDP-diacylglycerol to PG. It requires a divalent metal cation cofactor.

References:
PMID 16678169, PMID 21173190, PMID 22409430, PMID 18238778, PMID 16460752, PMID 24549054, PMID 7772607, PMID 14702039, PMID 17974005